consensus_com (YunliEricHsieh/IMIC): Reactions with no subsystem (part 82 of 162)
Organism: an organism or community that the file does not name
46886 reactions and 11786 genes.

22044. MNXR152947_c5_r
   MNXM1 + MNXM10 + MNXM737266 → MNXM8 + H2O + MNXM473  (cytosol_5)
   Genes: HLX47_RS02115 or HLX47_RS05275 or HLX47_RS05540 or HLX47_RS05580 or HLX47_RS06180 or HLX47_RS12220 or HLX47_RS13135 or HLX47_RS13245 or HLX47_RS13790

22045. MNXR95722_c5_r
   MNXM1 + MNXM10 + MNXM473 → MNXM8 + MNXM2476  (cytosol_5)
   Genes: HLX47_RS13120

22046. MNXR95722_c5
   MNXM8 + MNXM2476 → MNXM1 + MNXM10 + MNXM473  (cytosol_5)
   Genes: HLX47_RS13120

22047. MNXR105348_c5_r
   2 MNXM1 + MNXM10 + MNXM850 → MNXM8 + H2O + MNXM4270  (cytosol_5)
   Genes: HLX47_RS02115 or HLX47_RS05275 or HLX47_RS05540 or HLX47_RS05580 or HLX47_RS06180 or HLX47_RS12220 or HLX47_RS13135 or HLX47_RS13245 or HLX47_RS13790

22048. MNXR105348_c5
   MNXM8 + H2O + MNXM4270 → 2 MNXM1 + MNXM10 + MNXM850  (cytosol_5)
   Genes: HLX47_RS02115 or HLX47_RS05275 or HLX47_RS05540 or HLX47_RS05580 or HLX47_RS06180 or HLX47_RS12220 or HLX47_RS13135 or HLX47_RS13245 or HLX47_RS13790

22049. MNXR95744_c5_r
   2 MNXM1 + MNXM10 + MNXM383 → MNXM8 + H2O + MNXM518  (cytosol_5)
   Genes: HLX47_RS02115 or HLX47_RS05275 or HLX47_RS05540 or HLX47_RS05580 or HLX47_RS06180 or HLX47_RS12220 or HLX47_RS13135 or HLX47_RS13245 or HLX47_RS13790

22050. MNXR151547_c5
   MNXM8 + MNXM729371 → MNXM10 + MNXM13 + MNXM731896  (cytosol_5)
   Genes: HLX47_RS09285

22051. MNXR95004_c5_r
   2 MNXM1 + MNXM10 + MNXM735208 → MNXM8 + H2O + MNXM479  (cytosol_5)
   Genes: HLX47_RS02115 or HLX47_RS05275 or HLX47_RS05540 or HLX47_RS05580 or HLX47_RS06180 or HLX47_RS12220 or HLX47_RS13135 or HLX47_RS13245 or HLX47_RS13790

22052. MNXR95004_c5
   MNXM8 + H2O + MNXM479 → 2 MNXM1 + MNXM10 + MNXM735208  (cytosol_5)
   Genes: HLX47_RS02115 or HLX47_RS05275 or HLX47_RS05540 or HLX47_RS05580 or HLX47_RS06180 or HLX47_RS12220 or HLX47_RS13135 or HLX47_RS13245 or HLX47_RS13790

22053. MNXR151464_c5_r
   2 MNXM1 + MNXM10 + MNXM730246 → MNXM8 + H2O + MNXM726701  (cytosol_5)
   Genes: HLX47_RS02115 or HLX47_RS05275 or HLX47_RS05540 or HLX47_RS05580 or HLX47_RS06180 or HLX47_RS12220 or HLX47_RS13135 or HLX47_RS13245 or HLX47_RS13790

22054. MNXR151464_c5
   MNXM8 + H2O + MNXM726701 → 2 MNXM1 + MNXM10 + MNXM730246  (cytosol_5)
   Genes: HLX47_RS02115 or HLX47_RS05275 or HLX47_RS05540 or HLX47_RS05580 or HLX47_RS06180 or HLX47_RS12220 or HLX47_RS13135 or HLX47_RS13245 or HLX47_RS13790

22055. MNXR107839_c5_r
   2 MNXM1 + MNXM10 + MNXM2422 → MNXM8 + H2O + MNXM2716  (cytosol_5)
   Genes: HLX47_RS02115 or HLX47_RS05275 or HLX47_RS05540 or HLX47_RS05580 or HLX47_RS06180 or HLX47_RS12220 or HLX47_RS13135 or HLX47_RS13245 or HLX47_RS13790

22056. MNXR107839_c5
   MNXM8 + H2O + MNXM2716 → 2 MNXM1 + MNXM10 + MNXM2422  (cytosol_5)
   Genes: HLX47_RS02115 or HLX47_RS05275 or HLX47_RS05540 or HLX47_RS05580 or HLX47_RS06180 or HLX47_RS12220 or HLX47_RS13135 or HLX47_RS13245 or HLX47_RS13790

22057. MNXR107840_c5_r
   2 MNXM1 + MNXM10 + MNXM730078 → MNXM8 + H2O + MNXM1593  (cytosol_5)
   Genes: HLX47_RS02115 or HLX47_RS05580 or HLX47_RS12220 or HLX47_RS13245 or HLX47_RS13790

22058. MNXR107840_c5
   MNXM8 + H2O + MNXM1593 → 2 MNXM1 + MNXM10 + MNXM730078  (cytosol_5)
   Genes: HLX47_RS02115 or HLX47_RS05580 or HLX47_RS12220 or HLX47_RS13245 or HLX47_RS13790

22059. MNXR134334_c5_r
   MNXM1 + MNXM10 + MNXM1137655 → MNXM8 + MNXM2757  (cytosol_5)
   Genes: HLX47_RS13385

22060. MNXR106779_c5
   MNXM8 + MNXM725944 → MNXM10 + MNXM13 + MNXM159  (cytosol_5)
   Genes: HLX47_RS11940

22061. MNXR147964_c5_r
   MNXM1 + MNXM10 + MNXM735455 → MNXM8 + MNXM1281  (cytosol_5)
   Genes: HLX47_RS05055

22062. MNXR147964_c5
   MNXM8 + MNXM1281 → MNXM1 + MNXM10 + MNXM735455  (cytosol_5)
   Genes: HLX47_RS05055

22063. MNXR151529_c5_r
   2 MNXM1 + MNXM10 + MNXM268 → MNXM8 + H2O + MNXM741240  (cytosol_5)
   Genes: HLX47_RS13245 or HLX47_RS13790

22064. MNXR151529_c5
   MNXM8 + H2O + MNXM741240 → 2 MNXM1 + MNXM10 + MNXM268  (cytosol_5)
   Genes: HLX47_RS13245 or HLX47_RS13790

22065. MNXR101419_c5_r
   MNXM1 + MNXM10 + MNXM1214 → MNXM8 + MNXM739426  (cytosol_5)
   Genes: HLX47_RS11300

22066. MNXR101419_c5
   MNXM8 + MNXM739426 → MNXM1 + MNXM10 + MNXM1214  (cytosol_5)
   Genes: HLX47_RS11300

22067. MNXR100083_c5_r
   2 MNXM1 + MNXM10 + MNXM1312 → MNXM8 + H2O + MNXM1895  (cytosol_5)
   Genes: HLX47_RS02115 or HLX47_RS05275 or HLX47_RS05540 or HLX47_RS05580 or HLX47_RS06180 or HLX47_RS12220 or HLX47_RS13135 or HLX47_RS13245 or HLX47_RS13790

22068. MNXR147168_c5
   MNXM8 + H2O + MNXM735455 → 2 MNXM1 + MNXM10 + MNXM1107769  (cytosol_5)
   Genes: HLX47_RS05055

22069. MNXR104876_c5_r
   2 MNXM1 + MNXM10 + MNXM738927 → MNXM8 + H2O + MNXM940  (cytosol_5)
   Genes: HLX47_RS02115 or HLX47_RS05275 or HLX47_RS05540 or HLX47_RS05580 or HLX47_RS06180 or HLX47_RS12220 or HLX47_RS13135 or HLX47_RS13245 or HLX47_RS13790

22070. MNXR101019_c5
   MNXM8 + H2O + MNXM909 → 2 MNXM1 + MNXM10 + MNXM731834  (cytosol_5)
   Genes: HLX47_RS02115 or HLX47_RS05275 or HLX47_RS05540 or HLX47_RS05580 or HLX47_RS06180 or HLX47_RS12220 or HLX47_RS13135 or HLX47_RS13245 or HLX47_RS13790

22071. MNXR94831_c5_r
   2 MNXM1 + MNXM10 + MNXM645 → MNXM8 + H2O + MNXM1401  (cytosol_5)
   Genes: HLX47_RS02115 or HLX47_RS05275 or HLX47_RS05540 or HLX47_RS05580 or HLX47_RS06180 or HLX47_RS12220 or HLX47_RS13135 or HLX47_RS13245 or HLX47_RS13790

22072. MNXR94831_c5
   MNXM8 + H2O + MNXM1401 → 2 MNXM1 + MNXM10 + MNXM645  (cytosol_5)
   Genes: HLX47_RS02115 or HLX47_RS05275 or HLX47_RS05540 or HLX47_RS05580 or HLX47_RS06180 or HLX47_RS12220 or HLX47_RS13135 or HLX47_RS13245 or HLX47_RS13790

22073. MNXR148249_c5_r
   MNXM1 + MNXM10 + MNXM732894 → MNXM8 + MNXM169484  (cytosol_5)
   Genes: HLX47_RS00735 or HLX47_RS02200

22074. MNXR148249_c5
   MNXM8 + MNXM169484 → MNXM1 + MNXM10 + MNXM732894  (cytosol_5)
   Genes: HLX47_RS00735 or HLX47_RS02200

22075. MNXR105358_c5_r
   2 MNXM1 + MNXM10 + MNXM1572 → MNXM8 + H2O + MNXM305  (cytosol_5)
   Genes: HLX47_RS02115 or HLX47_RS05275 or HLX47_RS05540 or HLX47_RS05580 or HLX47_RS06180 or HLX47_RS12220 or HLX47_RS13135 or HLX47_RS13245 or HLX47_RS13790

22076. MNXR101668_c5
   MNXM8 + MNXM727276 + H2O + MNXM305 → MNXM1 + MNXM10 + MNXM60 + MNXM1106156  (cytosol_5)
   Genes: HLX47_RS02115 or HLX47_RS05275 or HLX47_RS05540 or HLX47_RS05580 or HLX47_RS06180 or HLX47_RS12220 or HLX47_RS13245 or HLX47_RS13790

22077. MNXR151083_c5_r
   3 MNXM1 + MNXM10 + MNXM726803 → MNXM8 + H2O + MNXM730595  (cytosol_5)
   Genes: HLX47_RS02115 or HLX47_RS05275 or HLX47_RS05540 or HLX47_RS05580 or HLX47_RS06180 or HLX47_RS12220 or HLX47_RS13135 or HLX47_RS13245 or HLX47_RS13790

22078. MNXR151083_c5
   MNXM8 + H2O + MNXM730595 → 3 MNXM1 + MNXM10 + MNXM726803  (cytosol_5)
   Genes: HLX47_RS02115 or HLX47_RS05275 or HLX47_RS05540 or HLX47_RS05580 or HLX47_RS06180 or HLX47_RS12220 or HLX47_RS13135 or HLX47_RS13245 or HLX47_RS13790

22079. MNXR97263_c5_r
   MNXM1 + MNXM10 + MNXM3482 → MNXM8 + MNXM3460  (cytosol_5)
   Genes: HLX47_RS01515 or HLX47_RS05115 or HLX47_RS05175

22080. MNXR97263_c5
   MNXM8 + MNXM3460 → MNXM1 + MNXM10 + MNXM3482  (cytosol_5)
   Genes: HLX47_RS01515 or HLX47_RS05115 or HLX47_RS05175

22081. MNXR108795_c5_r
   MNXM1 + MNXM10 + MNXM479 → MNXM8 + MNXM4964  (cytosol_5)
   Genes: HLX47_RS13120

22082. MNXR108795_c5
   MNXM8 + MNXM4964 → MNXM1 + MNXM10 + MNXM479  (cytosol_5)
   Genes: HLX47_RS13120

22083. MNXR152688_c5_r
   2 MNXM1 + MNXM10 + MNXM727084 → MNXM8 + H2O + MNXM1107920  (cytosol_5)
   Genes: HLX47_RS02115 or HLX47_RS05540 or HLX47_RS05580 or HLX47_RS06180 or HLX47_RS12220 or HLX47_RS13135 or HLX47_RS13245 or HLX47_RS13790

22084. MNXR152688_c5
   MNXM8 + H2O + MNXM1107920 → 2 MNXM1 + MNXM10 + MNXM727084  (cytosol_5)
   Genes: HLX47_RS02115 or HLX47_RS05540 or HLX47_RS05580 or HLX47_RS06180 or HLX47_RS12220 or HLX47_RS13135 or HLX47_RS13245 or HLX47_RS13790

22085. MNXR100878_c5_r
   MNXM1 + MNXM10 + MNXM1602 → MNXM8 + MNXM741109  (cytosol_5)
   Genes: HLX47_RS11940

22086. MNXR100827_c5
   MNXM741109 → H2O + MNXM1706  (cytosol_5)
   Genes: HLX47_RS11950 and HLX47_RS11945

22087. MNXR100826_c5
   H2O + MNXM1706 → MNXM730929  (cytosol_5)
   Genes: HLX47_RS11950 or HLX47_RS11945

22088. MNXR113536_c5
   MNXM730929 → MNXM741109  (cytosol_5)
   Genes: HLX47_RS11950 and HLX47_RS11945

22089. MNXR100878_c5
   MNXM8 + MNXM741109 → MNXM1 + MNXM10 + MNXM1602  (cytosol_5)
   Genes: HLX47_RS11940

22090. MNXR145234_c5_r
   MNXM1 + MNXM10 + MNXM733010 → MNXM8 + 2 H2O + MNXM848  (cytosol_5)
   Genes: HLX47_RS02115 or HLX47_RS05275 or HLX47_RS05540 or HLX47_RS05580 or HLX47_RS06180 or HLX47_RS12220 or HLX47_RS13135 or HLX47_RS13245 or HLX47_RS13790

22091. MNXR145234_c5
   MNXM8 + 2 H2O + MNXM848 → MNXM1 + MNXM10 + MNXM733010  (cytosol_5)
   Genes: HLX47_RS02115 or HLX47_RS05275 or HLX47_RS05540 or HLX47_RS05580 or HLX47_RS06180 or HLX47_RS12220 or HLX47_RS13135 or HLX47_RS13245 or HLX47_RS13790

22092. MNXR192167_c5_r
   2 MNXM1 + MNXM10 + MNXM1107209 → MNXM8 + H2O + MNXM1174  (cytosol_5)
   Genes: HLX47_RS02115 or HLX47_RS05275 or HLX47_RS05540 or HLX47_RS05580 or HLX47_RS06180 or HLX47_RS12220 or HLX47_RS13135 or HLX47_RS13245 or HLX47_RS13790

22093. MNXR192167_c5
   MNXM8 + H2O + MNXM1174 → 2 MNXM1 + MNXM10 + MNXM1107209  (cytosol_5)
   Genes: HLX47_RS02115 or HLX47_RS05275 or HLX47_RS05540 or HLX47_RS05580 or HLX47_RS06180 or HLX47_RS12220 or HLX47_RS13135 or HLX47_RS13245 or HLX47_RS13790

22094. MNXR189056_c5_r
   MNXM1 + MNXM10 + MNXM1174 → MNXM8 + MNXM1103845  (cytosol_5)
   Genes: HLX47_RS13120

22095. MNXR189056_c5
   MNXM8 + MNXM1103845 → MNXM1 + MNXM10 + MNXM1174  (cytosol_5)
   Genes: HLX47_RS13120

22096. MNXR109134_c5_r
   MNXM1 + MNXM10 + MNXM1104147 → MNXM8 + MNXM1104176  (cytosol_5)
   Genes: HLX47_RS06930

22097. MNXR109134_c5
   MNXM8 + MNXM1104176 → MNXM1 + MNXM10 + MNXM1104147  (cytosol_5)
   Genes: HLX47_RS06930

22098. MNXR189058_c5_r
   MNXM1 + MNXM10 + MNXM1104105 → MNXM8 + MNXM1106013  (cytosol_5)
   Genes: HLX47_RS06930

22099. MNXR189058_c5
   MNXM8 + MNXM1106013 → MNXM1 + MNXM10 + MNXM1104105  (cytosol_5)
   Genes: HLX47_RS06930

22100. MNXR94833_c5_r
   MNXM1 + MNXM10 + MNXM1633 → MNXM8 + MNXM2931  (cytosol_5)
   Genes: HLX47_RS13120

22101. MNXR94833_c5
   MNXM8 + MNXM2931 → MNXM1 + MNXM10 + MNXM1633  (cytosol_5)
   Genes: HLX47_RS13120

22102. MNXR94840_c5_r
   2 MNXM1 + MNXM10 + MNXM3473 → MNXM8 + H2O + MNXM1633  (cytosol_5)
   Genes: HLX47_RS02115 or HLX47_RS05275 or HLX47_RS05540 or HLX47_RS05580 or HLX47_RS06180 or HLX47_RS12220 or HLX47_RS13135 or HLX47_RS13245 or HLX47_RS13790

22103. MNXR94840_c5
   MNXM8 + H2O + MNXM1633 → 2 MNXM1 + MNXM10 + MNXM3473  (cytosol_5)
   Genes: HLX47_RS02115 or HLX47_RS05275 or HLX47_RS05540 or HLX47_RS05580 or HLX47_RS06180 or HLX47_RS12220 or HLX47_RS13135 or HLX47_RS13245 or HLX47_RS13790

22104. MNXR94912_c5_r
   2 MNXM1 + MNXM10 + MNXM3287 → MNXM8 + H2O + MNXM4183  (cytosol_5)
   Genes: HLX47_RS02115 or HLX47_RS05275 or HLX47_RS05540 or HLX47_RS05580 or HLX47_RS12220 or HLX47_RS13135 or HLX47_RS13245 or HLX47_RS13790

22105. MNXR94912_c5
   MNXM8 + H2O + MNXM4183 → 2 MNXM1 + MNXM10 + MNXM3287  (cytosol_5)
   Genes: HLX47_RS02115 or HLX47_RS05275 or HLX47_RS05540 or HLX47_RS05580 or HLX47_RS12220 or HLX47_RS13135 or HLX47_RS13245 or HLX47_RS13790

22106. MNXR94928_c5_r
   2 MNXM1 + MNXM10 + MNXM730643 → MNXM8 + H2O + MNXM730543  (cytosol_5)
   Genes: HLX47_RS02115 or HLX47_RS05275 or HLX47_RS05540 or HLX47_RS05580 or HLX47_RS06180 or HLX47_RS12220 or HLX47_RS13135 or HLX47_RS13245 or HLX47_RS13790

22107. MNXR94928_c5
   MNXM8 + H2O + MNXM730543 → 2 MNXM1 + MNXM10 + MNXM730643  (cytosol_5)
   Genes: HLX47_RS02115 or HLX47_RS05275 or HLX47_RS05540 or HLX47_RS05580 or HLX47_RS06180 or HLX47_RS12220 or HLX47_RS13135 or HLX47_RS13245 or HLX47_RS13790

22108. MNXR149018_c5_r
   2 MNXM1 + MNXM10 + MNXM732179 → MNXM8 + H2O + MNXM1057  (cytosol_5)
   Genes: HLX47_RS02115 or HLX47_RS05275 or HLX47_RS05540 or HLX47_RS05580 or HLX47_RS06180 or HLX47_RS12220 or HLX47_RS13135 or HLX47_RS13245 or HLX47_RS13790

22109. MNXR149018_c5
   MNXM8 + H2O + MNXM1057 → 2 MNXM1 + MNXM10 + MNXM732179  (cytosol_5)
   Genes: HLX47_RS02115 or HLX47_RS05275 or HLX47_RS05540 or HLX47_RS05580 or HLX47_RS06180 or HLX47_RS12220 or HLX47_RS13135 or HLX47_RS13245 or HLX47_RS13790

22110. MNXR101326_c5_r
   2 MNXM1 + MNXM10 + MNXM91418 → MNXM8 + H2O + MNXM5416  (cytosol_5)
   Genes: HLX47_RS02115 or HLX47_RS05275 or HLX47_RS05540 or HLX47_RS05580 or HLX47_RS12220 or HLX47_RS13135 or HLX47_RS13245 or HLX47_RS13790

22111. MNXR101326_c5
   MNXM8 + H2O + MNXM5416 → 2 MNXM1 + MNXM10 + MNXM91418  (cytosol_5)
   Genes: HLX47_RS02115 or HLX47_RS05275 or HLX47_RS05540 or HLX47_RS05580 or HLX47_RS12220 or HLX47_RS13135 or HLX47_RS13245 or HLX47_RS13790

22112. MNXR104368_c5_r
   2 MNXM1 + MNXM10 + MNXM1757 → MNXM8 + H2O + MNXM1763  (cytosol_5)
   Genes: HLX47_RS05540

22113. MNXR104368_c5
   MNXM8 + H2O + MNXM1763 → 2 MNXM1 + MNXM10 + MNXM1757  (cytosol_5)
   Genes: HLX47_RS05540

22114. MNXR101805_c5_r
   2 MNXM1 + MNXM10 + MNXM2083 → MNXM8 + H2O + MNXM1527  (cytosol_5)
   Genes: HLX47_RS02115 or HLX47_RS05275 or HLX47_RS05540 or HLX47_RS05580 or HLX47_RS06180 or HLX47_RS12220 or HLX47_RS13135 or HLX47_RS13245 or HLX47_RS13790

22115. MNXR101805_c5
   MNXM8 + H2O + MNXM1527 → 2 MNXM1 + MNXM10 + MNXM2083  (cytosol_5)
   Genes: HLX47_RS02115 or HLX47_RS05275 or HLX47_RS05540 or HLX47_RS05580 or HLX47_RS06180 or HLX47_RS12220 or HLX47_RS13135 or HLX47_RS13245 or HLX47_RS13790

22116. MNXR109411_c5_r
   2 MNXM1 + MNXM10 + MNXM4764 → MNXM8 + H2O + MNXM5879  (cytosol_5)
   Genes: HLX47_RS02115 or HLX47_RS05275 or HLX47_RS05540 or HLX47_RS05580 or HLX47_RS06180 or HLX47_RS12220 or HLX47_RS13135 or HLX47_RS13245 or HLX47_RS13790

22117. MNXR109411_c5
   MNXM8 + H2O + MNXM5879 → 2 MNXM1 + MNXM10 + MNXM4764  (cytosol_5)
   Genes: HLX47_RS02115 or HLX47_RS05275 or HLX47_RS05540 or HLX47_RS05580 or HLX47_RS06180 or HLX47_RS12220 or HLX47_RS13135 or HLX47_RS13245 or HLX47_RS13790

22118. MNXR109444_c5_r
   MNXM1 + MNXM10 + MNXM2194 → MNXM8 + MNXM3180  (cytosol_5)
   Genes: HLX47_RS02115 or HLX47_RS05275 or HLX47_RS05540 or HLX47_RS05580 or HLX47_RS12220 or HLX47_RS13245 or HLX47_RS13790

22119. MNXR109444_c5
   MNXM8 + MNXM3180 → MNXM1 + MNXM10 + MNXM2194  (cytosol_5)
   Genes: HLX47_RS02115 or HLX47_RS05275 or HLX47_RS05540 or HLX47_RS05580 or HLX47_RS12220 or HLX47_RS13245 or HLX47_RS13790

22120. MNXR109445_c5_r
   2 MNXM1 + MNXM10 + MNXM2088 → MNXM8 + H2O + MNXM2194  (cytosol_5)
   Genes: HLX47_RS02115 or HLX47_RS05275 or HLX47_RS05540 or HLX47_RS05580 or HLX47_RS12220 or HLX47_RS13245 or HLX47_RS13790

22121. MNXR109445_c5
   MNXM8 + H2O + MNXM2194 → 2 MNXM1 + MNXM10 + MNXM2088  (cytosol_5)
   Genes: HLX47_RS02115 or HLX47_RS05275 or HLX47_RS05540 or HLX47_RS05580 or HLX47_RS12220 or HLX47_RS13245 or HLX47_RS13790

22122. MNXR109457_c5_r
   2 MNXM1 + MNXM10 + MNXM1468 → MNXM8 + H2O + MNXM1816  (cytosol_5)
   Genes: HLX47_RS02115 or HLX47_RS05275 or HLX47_RS05540 or HLX47_RS05580 or HLX47_RS06180 or HLX47_RS12220 or HLX47_RS13135 or HLX47_RS13245 or HLX47_RS13790

22123. MNXR109457_c5
   MNXM8 + H2O + MNXM1816 → 2 MNXM1 + MNXM10 + MNXM1468  (cytosol_5)
   Genes: HLX47_RS02115 or HLX47_RS05275 or HLX47_RS05540 or HLX47_RS05580 or HLX47_RS06180 or HLX47_RS12220 or HLX47_RS13135 or HLX47_RS13245 or HLX47_RS13790

22124. MNXR109469_c5_r
   MNXM1 + MNXM10 + MNXM1854 → MNXM8 + MNXM736417 + MNXM726899  (cytosol_5)
   Genes: HLX47_RS12785

22125. MNXR109469_c5
   MNXM8 + MNXM736417 + MNXM726899 → MNXM1 + MNXM10 + MNXM1854  (cytosol_5)
   Genes: HLX47_RS12785

22126. MNXR100670_c5_r
   2 MNXM1 + MNXM10 + MNXM5467 → MNXM8 + H2O + MNXM2927  (cytosol_5)
   Genes: HLX47_RS02115 or HLX47_RS05275 or HLX47_RS05540 or HLX47_RS05580 or HLX47_RS06180 or HLX47_RS12220 or HLX47_RS13135 or HLX47_RS13245 or HLX47_RS13790

22127. MNXR100670_c5
   MNXM8 + H2O + MNXM2927 → 2 MNXM1 + MNXM10 + MNXM5467  (cytosol_5)
   Genes: HLX47_RS02115 or HLX47_RS05275 or HLX47_RS05540 or HLX47_RS05580 or HLX47_RS06180 or HLX47_RS12220 or HLX47_RS13135 or HLX47_RS13245 or HLX47_RS13790

22128. MNXR149252_c5_r
   MNXM1 + MNXM10 + MNXM5635 → MNXM8 + MNXM734595  (cytosol_5)
   Genes: HLX47_RS06930

22129. MNXR149252_c5
   MNXM8 + MNXM734595 → MNXM1 + MNXM10 + MNXM5635  (cytosol_5)
   Genes: HLX47_RS06930

22130. MNXR138038_c5_r
   MNXM1 + MNXM10 + MNXM1711 → MNXM8 + MNXM1670  (cytosol_5)
   Genes: HLX47_RS13120

22131. MNXR138038_c5
   MNXM8 + MNXM1670 → MNXM1 + MNXM10 + MNXM1711  (cytosol_5)
   Genes: HLX47_RS13120

22132. MNXR103375_c5_r
   2 MNXM1 + MNXM10 + MNXM2414 → MNXM8 + H2O + MNXM2149  (cytosol_5)
   Genes: HLX47_RS02115 or HLX47_RS05275 or HLX47_RS05540 or HLX47_RS05580 or HLX47_RS06180 or HLX47_RS12220 or HLX47_RS13135 or HLX47_RS13245 or HLX47_RS13790

22133. MNXR103375_c5
   MNXM8 + H2O + MNXM2149 → 2 MNXM1 + MNXM10 + MNXM2414  (cytosol_5)
   Genes: HLX47_RS02115 or HLX47_RS05275 or HLX47_RS05540 or HLX47_RS05580 or HLX47_RS06180 or HLX47_RS12220 or HLX47_RS13135 or HLX47_RS13245 or HLX47_RS13790

22134. MNXR110642_c5_r
   MNXM1 + MNXM10 + MNXM6043 → MNXM8 + MNXM6494  (cytosol_5)
   Genes: HLX47_RS13120

22135. MNXR110642_c5
   MNXM8 + MNXM6494 → MNXM1 + MNXM10 + MNXM6043  (cytosol_5)
   Genes: HLX47_RS13120

22136. MNXR110652_c5_r
   MNXM1 + MNXM10 + MNXM4972 → MNXM8 + MNXM4910  (cytosol_5)
   Genes: HLX47_RS13120

22137. MNXR110652_c5
   MNXM8 + MNXM4910 → MNXM1 + MNXM10 + MNXM4972  (cytosol_5)
   Genes: HLX47_RS13120

22138. MNXR110697_c5_r
   2 MNXM1 + MNXM10 + MNXM1949 → MNXM8 + H2O + MNXM434  (cytosol_5)
   Genes: HLX47_RS02115 or HLX47_RS05540 or HLX47_RS05580 or HLX47_RS12220

22139. MNXR110697_c5
   MNXM8 + H2O + MNXM434 → 2 MNXM1 + MNXM10 + MNXM1949  (cytosol_5)
   Genes: HLX47_RS02115 or HLX47_RS05540 or HLX47_RS05580 or HLX47_RS12220

22140. MNXR110845_c5_r
   MNXM1 + MNXM10 + MNXM1107851 → MNXM8 + MNXM3633  (cytosol_5)
   Genes: HLX47_RS06420

22141. MNXR110845_c5
   MNXM8 + MNXM3633 → MNXM1 + MNXM10 + MNXM1107851  (cytosol_5)
   Genes: HLX47_RS06420

22142. MNXR110855_c5_r
   2 MNXM1 + MNXM10 + MNXM1475 → MNXM8 + H2O + MNXM2121  (cytosol_5)
   Genes: HLX47_RS02115 or HLX47_RS05580 or HLX47_RS12220 or HLX47_RS13135 or HLX47_RS13245 or HLX47_RS13790

22143. MNXR110855_c5
   MNXM8 + H2O + MNXM2121 → 2 MNXM1 + MNXM10 + MNXM1475  (cytosol_5)
   Genes: HLX47_RS02115 or HLX47_RS05580 or HLX47_RS12220 or HLX47_RS13135 or HLX47_RS13245 or HLX47_RS13790

22144. MNXR147857_c5_r
   MNXM1 + MNXM10 + MNXM733553 → MNXM8 + MNXM740827  (cytosol_5)
   Genes: HLX47_RS00735

22145. MNXR147857_c5
   MNXM8 + MNXM740827 → MNXM1 + MNXM10 + MNXM733553  (cytosol_5)
   Genes: HLX47_RS00735

22146. MNXR144969_c5_r
   MNXM1 + MNXM10 + MNXM741253 → MNXM8 + MNXM731218  (cytosol_5)
   Genes: HLX47_RS02785 or HLX47_RS10080

22147. MNXR144969_c5
   MNXM8 + MNXM731218 → MNXM1 + MNXM10 + MNXM741253  (cytosol_5)
   Genes: HLX47_RS02785 or HLX47_RS10080

22148. MNXR111262_c5_r
   2 MNXM1 + MNXM10 + MNXM737 → MNXM8 + H2O + MNXM2483  (cytosol_5)
   Genes: HLX47_RS02115 or HLX47_RS05275 or HLX47_RS05540 or HLX47_RS05580 or HLX47_RS06180 or HLX47_RS12220 or HLX47_RS13135 or HLX47_RS13245 or HLX47_RS13790

22149. MNXR111262_c5
   MNXM8 + H2O + MNXM2483 → 2 MNXM1 + MNXM10 + MNXM737  (cytosol_5)
   Genes: HLX47_RS02115 or HLX47_RS05275 or HLX47_RS05540 or HLX47_RS05580 or HLX47_RS06180 or HLX47_RS12220 or HLX47_RS13135 or HLX47_RS13245 or HLX47_RS13790

22150. MNXR191302_c5_r
   MNXM1 + MNXM10 + MNXM731117 → MNXM8 + MNXM1106940  (cytosol_5)
   Genes: HLX47_RS06930

22151. MNXR191300_c5
   MNXM1106940 → H2O + MNXM731119  (cytosol_5)
   Genes: HLX47_RS06930

22152. MNXR191300_c5_r
   H2O + MNXM731119 → MNXM1106940  (cytosol_5)
   Genes: HLX47_RS06930

22153. MNXR191302_c5
   MNXM8 + MNXM1106940 → MNXM1 + MNXM10 + MNXM731117  (cytosol_5)
   Genes: HLX47_RS06930

22154. MNXR191306_c5_r
   MNXM1 + MNXM10 + MNXM731112 → MNXM8 + MNXM1106938  (cytosol_5)
   Genes: HLX47_RS06930

22155. MNXR191304_c5
   MNXM1106938 → H2O + MNXM731114  (cytosol_5)
   Genes: HLX47_RS06930

22156. MNXR191304_c5_r
   H2O + MNXM731114 → MNXM1106938  (cytosol_5)
   Genes: HLX47_RS06930

22157. MNXR191306_c5
   MNXM8 + MNXM1106938 → MNXM1 + MNXM10 + MNXM731112  (cytosol_5)
   Genes: HLX47_RS06930

22158. MNXR191310_c5_r
   MNXM1 + MNXM10 + MNXM731107 → MNXM8 + MNXM1106936  (cytosol_5)
   Genes: HLX47_RS06930

22159. MNXR191308_c5
   MNXM1106936 → H2O + MNXM731109  (cytosol_5)
   Genes: HLX47_RS06930

22160. MNXR191308_c5_r
   H2O + MNXM731109 → MNXM1106936  (cytosol_5)
   Genes: HLX47_RS06930

22161. MNXR191310_c5
   MNXM8 + MNXM1106936 → MNXM1 + MNXM10 + MNXM731107  (cytosol_5)
   Genes: HLX47_RS06930

22162. MNXR189195_c5_r
   MNXM1 + MNXM10 + MNXM91783 → MNXM8 + MNXM1103305  (cytosol_5)
   Genes: HLX47_RS06930

22163. MNXR189195_c5
   MNXM8 + MNXM1103305 → MNXM1 + MNXM10 + MNXM91783  (cytosol_5)
   Genes: HLX47_RS06930

22164. MNXR150118_c5_r
   MNXM1 + MNXM10 + MNXM739237 → MNXM8 + MNXM730604  (cytosol_5)
   Genes: HLX47_RS06930

22165. MNXR150118_c5
   MNXM8 + MNXM730604 → MNXM1 + MNXM10 + MNXM739237  (cytosol_5)
   Genes: HLX47_RS06930

22166. MNXR111673_c5_r
   MNXM1 + MNXM10 + MNXM738151 → MNXM8 + MNXM738112  (cytosol_5)
   Genes: HLX47_RS06930

22167. MNXR111673_c5
   MNXM8 + MNXM738112 → MNXM1 + MNXM10 + MNXM738151  (cytosol_5)
   Genes: HLX47_RS06930

22168. MNXR95733_c5_r
   2 MNXM1 + MNXM10 + MNXM1043 → MNXM8 + H2O + MNXM7260  (cytosol_5)
   Genes: HLX47_RS02115 or HLX47_RS05275 or HLX47_RS05540 or HLX47_RS05580 or HLX47_RS12220 or HLX47_RS13135 or HLX47_RS13245 or HLX47_RS13790

22169. MNXR95733_c5
   MNXM8 + H2O + MNXM7260 → 2 MNXM1 + MNXM10 + MNXM1043  (cytosol_5)
   Genes: HLX47_RS02115 or HLX47_RS05275 or HLX47_RS05540 or HLX47_RS05580 or HLX47_RS12220 or HLX47_RS13135 or HLX47_RS13245 or HLX47_RS13790

22170. MNXR95735_c5_r
   2 MNXM1 + MNXM10 + MNXM402 → MNXM8 + H2O + MNXM11432  (cytosol_5)
   Genes: HLX47_RS02115 or HLX47_RS05275 or HLX47_RS05540 or HLX47_RS05580 or HLX47_RS12220 or HLX47_RS13135 or HLX47_RS13245 or HLX47_RS13790

22171. MNXR95735_c5
   MNXM8 + H2O + MNXM11432 → 2 MNXM1 + MNXM10 + MNXM402  (cytosol_5)
   Genes: HLX47_RS02115 or HLX47_RS05275 or HLX47_RS05540 or HLX47_RS05580 or HLX47_RS12220 or HLX47_RS13135 or HLX47_RS13245 or HLX47_RS13790

22172. MNXR95737_c5_r
   2 MNXM1 + MNXM314 + MNXM10 → MNXM8 + H2O + MNXM13002  (cytosol_5)
   Genes: HLX47_RS02115 or HLX47_RS05275 or HLX47_RS05540 or HLX47_RS05580 or HLX47_RS12220 or HLX47_RS13135 or HLX47_RS13245 or HLX47_RS13790

22173. MNXR95737_c5
   MNXM8 + H2O + MNXM13002 → 2 MNXM1 + MNXM314 + MNXM10  (cytosol_5)
   Genes: HLX47_RS02115 or HLX47_RS05275 or HLX47_RS05540 or HLX47_RS05580 or HLX47_RS12220 or HLX47_RS13135 or HLX47_RS13245 or HLX47_RS13790

22174. MNXR152954_c5_r
   2 MNXM1 + MNXM10 + MNXM3382 → MNXM8 + H2O + MNXM730613  (cytosol_5)
   Genes: HLX47_RS02115 or HLX47_RS05275 or HLX47_RS05540 or HLX47_RS05580 or HLX47_RS12220 or HLX47_RS13135 or HLX47_RS13245 or HLX47_RS13790

22175. MNXR152954_c5
   MNXM8 + H2O + MNXM730613 → 2 MNXM1 + MNXM10 + MNXM3382  (cytosol_5)
   Genes: HLX47_RS02115 or HLX47_RS05275 or HLX47_RS05540 or HLX47_RS05580 or HLX47_RS12220 or HLX47_RS13135 or HLX47_RS13245 or HLX47_RS13790

22176. MNXR95758_c5_r
   2 MNXM1 + MNXM10 + MNXM1653 → MNXM8 + H2O + MNXM8718  (cytosol_5)
   Genes: HLX47_RS02115 or HLX47_RS05275 or HLX47_RS05540 or HLX47_RS05580 or HLX47_RS12220 or HLX47_RS13135 or HLX47_RS13245 or HLX47_RS13790

22177. MNXR95758_c5
   MNXM8 + H2O + MNXM8718 → 2 MNXM1 + MNXM10 + MNXM1653  (cytosol_5)
   Genes: HLX47_RS02115 or HLX47_RS05275 or HLX47_RS05540 or HLX47_RS05580 or HLX47_RS12220 or HLX47_RS13135 or HLX47_RS13245 or HLX47_RS13790

22178. MNXR95759_c5_r
   2 MNXM1 + MNXM10 + MNXM7416 → MNXM8 + H2O + MNXM8711  (cytosol_5)
   Genes: HLX47_RS02115 or HLX47_RS05275 or HLX47_RS05540 or HLX47_RS05580 or HLX47_RS12220 or HLX47_RS13135 or HLX47_RS13245 or HLX47_RS13790

22179. MNXR95759_c5
   MNXM8 + H2O + MNXM8711 → 2 MNXM1 + MNXM10 + MNXM7416  (cytosol_5)
   Genes: HLX47_RS02115 or HLX47_RS05275 or HLX47_RS05540 or HLX47_RS05580 or HLX47_RS12220 or HLX47_RS13135 or HLX47_RS13245 or HLX47_RS13790

22180. MNXR95760_c5_r
   2 MNXM1 + MNXM10 + MNXM750 → MNXM8 + H2O + MNXM2705  (cytosol_5)
   Genes: HLX47_RS02115 or HLX47_RS05275 or HLX47_RS05540 or HLX47_RS05580 or HLX47_RS06180 or HLX47_RS12220 or HLX47_RS13135 or HLX47_RS13245 or HLX47_RS13790

22181. MNXR95760_c5
   MNXM8 + H2O + MNXM2705 → 2 MNXM1 + MNXM10 + MNXM750  (cytosol_5)
   Genes: HLX47_RS02115 or HLX47_RS05275 or HLX47_RS05540 or HLX47_RS05580 or HLX47_RS06180 or HLX47_RS12220 or HLX47_RS13135 or HLX47_RS13245 or HLX47_RS13790

22182. MNXR95761_c5_r
   2 MNXM1 + MNXM10 + MNXM12480 → MNXM8 + H2O + MNXM19927  (cytosol_5)
   Genes: HLX47_RS02115 or HLX47_RS05275 or HLX47_RS05540 or HLX47_RS05580 or HLX47_RS12220 or HLX47_RS13135 or HLX47_RS13245 or HLX47_RS13790

22183. MNXR95761_c5
   MNXM8 + H2O + MNXM19927 → 2 MNXM1 + MNXM10 + MNXM12480  (cytosol_5)
   Genes: HLX47_RS02115 or HLX47_RS05275 or HLX47_RS05540 or HLX47_RS05580 or HLX47_RS12220 or HLX47_RS13135 or HLX47_RS13245 or HLX47_RS13790

22184. MNXR152922_c5_r
   MNXM1 + MNXM10 + MNXM20 → MNXM8 + MNXM733231  (cytosol_5)
   Genes: HLX47_RS11115

22185. MNXR152922_c5
   MNXM8 + MNXM733231 → MNXM1 + MNXM10 + MNXM20  (cytosol_5)
   Genes: HLX47_RS11115

22186. MNXR136657_c5_r
   2 MNXM1 + MNXM10 + MNXM1103802 → MNXM8 + MNXM12160  (cytosol_5)
   Genes: HLX47_RS08225

22187. MNXR136657_c5
   MNXM8 + MNXM12160 → 2 MNXM1 + MNXM10 + MNXM1103802  (cytosol_5)
   Genes: HLX47_RS08225

22188. MNXR111769_c5_r
   MNXM1 + MNXM10 + MNXM20 → MNXM8 + MNXM1101251  (cytosol_5)
   Genes: HLX47_RS11115

22189. MNXR111769_c5
   MNXM8 + MNXM1101251 → MNXM1 + MNXM10 + MNXM20  (cytosol_5)
   Genes: HLX47_RS11115

22190. MNXR95106_c5_r
   MNXM1 + MNXM10 + MNXM6955 → MNXM8 + H2O + MNXM3196  (cytosol_5)
   Genes: HLX47_RS07575

22191. MNXR95106_c5
   MNXM8 + H2O + MNXM3196 → MNXM1 + MNXM10 + MNXM6955  (cytosol_5)
   Genes: HLX47_RS07575

22192. MNXR111837_c5_r
   2 MNXM1 + MNXM10 + MNXM5656 → MNXM8 + H2O + MNXM2968  (cytosol_5)
   Genes: HLX47_RS02115 or HLX47_RS05275 or HLX47_RS05540 or HLX47_RS05580 or HLX47_RS12220 or HLX47_RS13135 or HLX47_RS13245 or HLX47_RS13790

22193. MNXR111837_c5
   MNXM8 + H2O + MNXM2968 → 2 MNXM1 + MNXM10 + MNXM5656  (cytosol_5)
   Genes: HLX47_RS02115 or HLX47_RS05275 or HLX47_RS05540 or HLX47_RS05580 or HLX47_RS12220 or HLX47_RS13135 or HLX47_RS13245 or HLX47_RS13790

22194. MNXR111858_c5_r
   MNXM1 + MNXM10 + MNXM3835 → MNXM8 + MNXM6074  (cytosol_5)
   Genes: HLX47_RS13120

22195. MNXR111858_c5
   MNXM8 + MNXM6074 → MNXM1 + MNXM10 + MNXM3835  (cytosol_5)
   Genes: HLX47_RS13120

22196. MNXR111859_c5_r
   2 MNXM1 + MNXM10 + MNXM6085 → MNXM8 + H2O + MNXM3835  (cytosol_5)
   Genes: HLX47_RS02115 or HLX47_RS05275 or HLX47_RS05540 or HLX47_RS05580 or HLX47_RS12220 or HLX47_RS13135 or HLX47_RS13245 or HLX47_RS13790

22197. MNXR111859_c5
   MNXM8 + H2O + MNXM3835 → 2 MNXM1 + MNXM10 + MNXM6085  (cytosol_5)
   Genes: HLX47_RS02115 or HLX47_RS05275 or HLX47_RS05540 or HLX47_RS05580 or HLX47_RS12220 or HLX47_RS13135 or HLX47_RS13245 or HLX47_RS13790

22198. MNXR111862_c5_r
   MNXM1 + MNXM10 + MNXM6125 → MNXM8 + MNXM6882  (cytosol_5)
   Genes: HLX47_RS13120

22199. MNXR111862_c5
   MNXM8 + MNXM6882 → MNXM1 + MNXM10 + MNXM6125  (cytosol_5)
   Genes: HLX47_RS13120

22200. MNXR150234_c5_r
   2 MNXM1 + MNXM10 + MNXM726250 → MNXM8 + H2O + MNXM730481  (cytosol_5)
   Genes: HLX47_RS02115 or HLX47_RS05275 or HLX47_RS05540 or HLX47_RS05580 or HLX47_RS12220 or HLX47_RS13135 or HLX47_RS13245 or HLX47_RS13790

22201. MNXR150234_c5
   MNXM8 + H2O + MNXM730481 → 2 MNXM1 + MNXM10 + MNXM726250  (cytosol_5)
   Genes: HLX47_RS02115 or HLX47_RS05275 or HLX47_RS05540 or HLX47_RS05580 or HLX47_RS12220 or HLX47_RS13135 or HLX47_RS13245 or HLX47_RS13790

22202. MNXR195380_c5_r
   MNXM1 + MNXM10 + MNXM1137687 → MNXM8 + H2O + MNXM2779  (cytosol_5)
   Genes: HLX47_RS02115 or HLX47_RS05275 or HLX47_RS05540 or HLX47_RS05580 or HLX47_RS06180 or HLX47_RS12220 or HLX47_RS13135 or HLX47_RS13245 or HLX47_RS13790

22203. MNXR195380_c5
   MNXM8 + H2O + MNXM2779 → MNXM1 + MNXM10 + MNXM1137687  (cytosol_5)
   Genes: HLX47_RS02115 or HLX47_RS05275 or HLX47_RS05540 or HLX47_RS05580 or HLX47_RS06180 or HLX47_RS12220 or HLX47_RS13135 or HLX47_RS13245 or HLX47_RS13790

22204. MNXR94915_c5_r
   2 MNXM1 + MNXM10 + MNXM4661 → MNXM8 + H2O + MNXM4040  (cytosol_5)
   Genes: HLX47_RS11710

22205. MNXR94915_c5
   MNXM8 + H2O + MNXM4040 → 2 MNXM1 + MNXM10 + MNXM4661  (cytosol_5)
   Genes: HLX47_RS11710

22206. MNXR95031_c5_r
   2 MNXM1 + MNXM10 + MNXM3331 → MNXM8 + H2O + MNXM4077  (cytosol_5)
   Genes: HLX47_RS11710

22207. MNXR95031_c5
   MNXM8 + H2O + MNXM4077 → 2 MNXM1 + MNXM10 + MNXM3331  (cytosol_5)
   Genes: HLX47_RS11710

22208. MNXR109409_c5_r
   MNXM1 + MNXM10 + MNXM5312 → MNXM8 + MNXM729378  (cytosol_5)
   Genes: HLX47_RS13120

22209. MNXR109409_c5
   MNXM8 + MNXM729378 → MNXM1 + MNXM10 + MNXM5312  (cytosol_5)
   Genes: HLX47_RS13120

22210. MNXR109410_c5_r
   MNXM1 + MNXM10 + MNXM6216 → MNXM8 + MNXM5676  (cytosol_5)
   Genes: HLX47_RS13120

22211. MNXR109410_c5
   MNXM8 + MNXM5676 → MNXM1 + MNXM10 + MNXM6216  (cytosol_5)
   Genes: HLX47_RS13120

22212. MNXR173232_c5_r
   MNXM1 + MNXM10 + MNXM730690 → MNXM8 + MNXM740330  (cytosol_5)
   Genes: HLX47_RS00735

22213. MNXR173232_c5
   MNXM8 + MNXM740330 → MNXM1 + MNXM10 + MNXM730690  (cytosol_5)
   Genes: HLX47_RS00735

22214. MNXR173233_c5_r
   MNXM1 + MNXM10 + MNXM735718 → MNXM8 + MNXM740330  (cytosol_5)
   Genes: HLX47_RS00735

22215. MNXR173233_c5
   MNXM8 + MNXM740330 → MNXM1 + MNXM10 + MNXM735718  (cytosol_5)
   Genes: HLX47_RS00735

22216. MNXR146245_c5_r
   MNXM1 + MNXM10 + MNXM735688 → MNXM8 + MNXM1820  (cytosol_5)
   Genes: HLX47_RS04615

22217. MNXR94712_c5
   MNXM8 + MNXM684 → 2 MNXM1 + MNXM10 + MNXM911  (cytosol_5)
   Genes: HLX47_RS01605

22218. MNXR152943_c5_r
   MNXM1 + MNXM10 + MNXM310 → MNXM8 + MNXM732880  (cytosol_5)
   Genes: HLX47_RS00735

22219. MNXR152943_c5
   MNXM8 + MNXM732880 → MNXM1 + MNXM10 + MNXM310  (cytosol_5)
   Genes: HLX47_RS00735

22220. MNXR192599_c5_r
   MNXM1 + MNXM10 + MNXM1105058 → MNXM8 + MNXM1105920  (cytosol_5)
   Genes: HLX47_RS06930

22221. MNXR192599_c5
   MNXM8 + MNXM1105920 → MNXM1 + MNXM10 + MNXM1105058  (cytosol_5)
   Genes: HLX47_RS06930

22222. MNXR173530_c5_r
   MNXM1 + MNXM10 + MNXM741255 → MNXM8 + MNXM731220  (cytosol_5)
   Genes: HLX47_RS02785 or HLX47_RS10080

22223. MNXR173530_c5
   MNXM8 + MNXM731220 → MNXM1 + MNXM10 + MNXM741255  (cytosol_5)
   Genes: HLX47_RS02785 or HLX47_RS10080

22224. MNXR114634_c5_r
   MNXM1 + MNXM10 + MNXM20 → MNXM8 + MNXM733230  (cytosol_5)
   Genes: HLX47_RS11115

22225. MNXR116529_c5
   MNXM1 + MNXM1104266 + MNXM733230 → MNXM26 + MNXM3159  (cytosol_5)
   Genes: HLX47_RS02115 or HLX47_RS05275 or HLX47_RS05540 or HLX47_RS05580 or HLX47_RS06180 or HLX47_RS12220 or HLX47_RS13135 or HLX47_RS13245 or HLX47_RS13790

22226. MNXR108502_c5_r
   MNXM26 + MNXM725881 → MNXM1 + MNXM1104266 + MNXM733969  (cytosol_5)
   Genes: HLX47_RS02115 or HLX47_RS05275 or HLX47_RS05540 or HLX47_RS05580 or HLX47_RS06180 or HLX47_RS12220 or HLX47_RS13135 or HLX47_RS13245 or HLX47_RS13790

22227. MNXR111478_c5
   MNXM1104266 + MNXM738494 → MNXM727276 + MNXM731112  (cytosol_5)
   Genes: HLX47_RS01355 or HLX47_RS06245 or HLX47_RS06935

22228. MNXR106771_c5
   MNXM3 + MNXM727276 + MNXM188 → MNXM11 + MNXM728294 + MNXM1182  (cytosol_5)
   Genes: HLX47_RS07335 or HLX47_RS11155

22229. MNXR190613_c5_r
   MNXM728294 + MNXM737340 → MNXM1103622  (cytosol_5)
   Genes: HLX47_RS11655

22230. MNXR190613_c5
   MNXM1103622 → MNXM728294 + MNXM737340  (cytosol_5)
   Genes: HLX47_RS11655

22231. MNXR153602_c5
   MNXM737340 + MNXM7517 → MNXM25 + MNXM727389  (cytosol_5)
   Genes: HLX47_RS09860

22232. MNXR99641_c5
   MNXM25 + MNXM232 → MNXM737340 + MNXM191  (cytosol_5)
   Genes: HLX47_RS09860 or HLX47_RS09865

22233. MNXR138059_c5_r
   MNXM737340 + MNXM739527 → MNXM722743  (cytosol_5)
   Genes: HLX47_RS10695

22234. MNXR138059_c5
   MNXM722743 → MNXM737340 + MNXM739527  (cytosol_5)
   Genes: HLX47_RS10695

22235. MNXR95945_c5
   H2O + MNXM739527 → MNXM741175 + MNXM117  (cytosol_5)
   Genes: HLX47_RS09545 or HLX47_RS12000

22236. MNXR147024_c5
   MNXM20 + MNXM741175 → MNXM1 + MNXM741173 + H2O + MNXM1105060  (cytosol_5)
   Genes: HLX47_RS05695 or HLX47_RS10710

22237. MNXR145814_c5
   MNXM1 + 2 H2O + MNXM5613 → MNXM729302 + MNXM1105732  (cytosol_5)
   Genes: HLX47_RS01905

22238. MNXR134413_c5_r
   MNXM1105732 + MNXM12354 → H2O + MNXM163857  (cytosol_5)
   Genes: HLX47_RS12770

22239. MNXR134413_c5
   H2O + MNXM163857 → MNXM1105732 + MNXM12354  (cytosol_5)
   Genes: HLX47_RS12770

22240. MNXR95497_c5_r
   MNXM1105732 + MNXM803 → MNXM23 + MNXM1692  (cytosol_5)
   Genes: HLX47_RS05685

22241. MNXR145814_c5_r
   MNXM729302 + MNXM1105732 → MNXM1 + 2 H2O + MNXM5613  (cytosol_5)
   Genes: HLX47_RS01905

22242. MNXR151276_c5
   MNXM1 + MNXM1104283 + MNXM734522 → MNXM727276 + MNXM737416  (cytosol_5)

22243. MNXR147173_c5
   MNXM3 + MNXM727276 + MNXM458 → MNXM1 + MNXM11 + MNXM728294 + MNXM1104300  (cytosol_5)
   Genes: HLX47_RS07335 or HLX47_RS06920

22244. MNXR136209_c5
   MNXM1 + MNXM734212 + MNXM1104352 → MNXM727276 + MNXM737491  (cytosol_5)

22245. MNXR106887_c5
   MNXM3 + MNXM727276 + MNXM1107192 → MNXM9 + MNXM40333 + MNXM730062  (cytosol_5)
   Genes: HLX47_RS08395 and HLX47_RS08400

22246. MNXR97053_c5_r
   MNXM40333 + MNXM411 → MNXM3 + MNXM266  (cytosol_5)
   Genes: HLX47_RS02615

22247. MNXR97053_c5
   MNXM3 + MNXM266 → MNXM40333 + MNXM411  (cytosol_5)
   Genes: HLX47_RS02615

22248. MNXR96117_c5_r
   MNXM40333 + MNXM735047 → MNXM3 + MNXM432  (cytosol_5)
   Genes: HLX47_RS03805

22249. MNXR152984_c5
   MNXM3 + H2O + MNXM90585 → MNXM1 + MNXM40333 + MNXM729216  (cytosol_5)

22250. MNXR112805_c5
   MNXM1 + H2O + MNXM1099 → MNXM729302 + MNXM1178  (cytosol_5)
   Genes: HLX47_RS11330

22251. MNXR135262_c5_r
   MNXM729302 + MNXM730881 → H2O + MNXM149105  (cytosol_5)
   Genes: HLX47_RS11825

22252. MNXR135262_c5
   H2O + MNXM149105 → MNXM729302 + MNXM730881  (cytosol_5)
   Genes: HLX47_RS11825

22253. MNXR173257_c5_r
   MNXM729302 + MNXM331 → MNXM1 + 2 H2O + MNXM6272  (cytosol_5)
   Genes: HLX47_RS01905

22254. MNXR191939_c5
   MNXM1 + MNXM738702 + MNXM1108176 → MNXM5 + MNXM1233  (cytosol_5)
   Genes: HLX47_RS00735

22255. MNXR192072_c5_r
   MNXM8 + MNXM1233 → MNXM1 + MNXM10 + MNXM1108175  (cytosol_5)
   Genes: HLX47_RS00735

22256. MNXR112566_c5_r
   MNXM1 + MNXM10 + MNXM1854 → MNXM8 + MNXM2726  (cytosol_5)
   Genes: HLX47_RS12785

22257. MNXR112566_c5
   MNXM8 + MNXM2726 → MNXM1 + MNXM10 + MNXM1854  (cytosol_5)
   Genes: HLX47_RS12785

22258. MNXR109330_c5_r
   2 MNXM1 + MNXM10 + MNXM3479 → MNXM8 + H2O + MNXM2644  (cytosol_5)
   Genes: HLX47_RS02115 or HLX47_RS05275 or HLX47_RS05540 or HLX47_RS05580 or HLX47_RS06180 or HLX47_RS12220 or HLX47_RS13135 or HLX47_RS13245 or HLX47_RS13790

22259. MNXR109330_c5
   MNXM8 + H2O + MNXM2644 → 2 MNXM1 + MNXM10 + MNXM3479  (cytosol_5)
   Genes: HLX47_RS02115 or HLX47_RS05275 or HLX47_RS05540 or HLX47_RS05580 or HLX47_RS06180 or HLX47_RS12220 or HLX47_RS13135 or HLX47_RS13245 or HLX47_RS13790

22260. MNXR151007_c5_r
   MNXM1 + MNXM10 + MNXM734585 → MNXM8 + MNXM162429  (cytosol_5)
   Genes: HLX47_RS03945

22261. MNXR151007_c5
   MNXM8 + MNXM162429 → MNXM1 + MNXM10 + MNXM734585  (cytosol_5)
   Genes: HLX47_RS03945

22262. MNXR120888_c5_r
   MNXM1 + MNXM10 + MNXM29311 → MNXM8 + MNXM730407  (cytosol_5)
   Genes: HLX47_RS03945

22263. MNXR120888_c5
   MNXM8 + MNXM730407 → MNXM1 + MNXM10 + MNXM29311  (cytosol_5)
   Genes: HLX47_RS03945

22264. MNXR145204_c5_r
   MNXM1 + MNXM10 + MNXM305 → MNXM8 + MNXM1105919  (cytosol_5)
   Genes: HLX47_RS04455 and HLX47_RS05905

22265. MNXR145204_c5
   MNXM8 + MNXM1105919 → MNXM1 + MNXM10 + MNXM305  (cytosol_5)
   Genes: HLX47_RS04455 and HLX47_RS05905

22266. MNXR147627_c5_r
   MNXM1 + MNXM10 + MNXM727665 → MNXM8 + MNXM3413  (cytosol_5)
   Genes: HLX47_RS12745

22267. MNXR147627_c5
   MNXM8 + MNXM3413 → MNXM1 + MNXM10 + MNXM727665  (cytosol_5)
   Genes: HLX47_RS12745

22268. MNXR107038_c5_r
   MNXM1 + MNXM10 + MNXM728418 → MNXM8 + MNXM1105026  (cytosol_5)
   Genes: HLX47_RS03945

22269. MNXR107038_c5
   MNXM8 + MNXM1105026 → MNXM1 + MNXM10 + MNXM728418  (cytosol_5)
   Genes: HLX47_RS03945

22270. MNXR146428_c5_r
   2 MNXM1 + MNXM10 + MNXM740871 → MNXM8 + MNXM739345  (cytosol_5)
   Genes: HLX47_RS04760 and HLX47_RS07105

22271. MNXR146428_c5
   MNXM8 + MNXM739345 → 2 MNXM1 + MNXM10 + MNXM740871  (cytosol_5)
   Genes: HLX47_RS04760 and HLX47_RS07105

22272. MNXR189125_c5_r
   MNXM1 + MNXM10 + MNXM1103447 + MNXM729302 → MNXM8 + H2O + MNXM728337  (cytosol_5)
   Genes: HLX47_RS13775

22273. MNXR145295_c5
   MNXM3 + MNXM728337 + MNXM90879 → MNXM1 + MNXM11 + MNXM728294 + MNXM741226  (cytosol_5)
   Genes: HLX47_RS03490 or HLX47_RS09710

22274. MNXR146406_c5
   MNXM1 + MNXM20 + MNXM799 → MNXM13 + MNXM730932  (cytosol_5)
   Genes: HLX47_RS10325

22275. MNXR150169_c5
   MNXM730932 → MNXM23 + MNXM727528  (cytosol_5)
   Genes: HLX47_RS10320

22276. MNXR111785_c5
   MNXM1 + H2O + MNXM6115 → MNXM729302 + MNXM6908  (cytosol_5)

22277. MNXR173339_c5_r
   MNXM1105731 + MNXM729302 → MNXM1 + 2 H2O + MNXM5613  (cytosol_5)
   Genes: HLX47_RS01905

22278. MNXR152890_c5
   2 MNXM1 + H2O + MNXM7058 → MNXM13 + MNXM729302 + MNXM726453  (cytosol_5)
   Genes: HLX47_RS07685 or HLX47_RS07675

22279. MNXR101969_c5_r
   MNXM729302 + MNXM1108016 → H2O + MNXM355  (cytosol_5)
   Genes: HLX47_RS08205

22280. MNXR188509_c5
   H2O + MNXM355 → MNXM9 + MNXM1101283  (cytosol_5)
   Genes: HLX47_RS10875

22281. MNXR106899_c5
   H2O + MNXM1101283 → MNXM1 + MNXM1108051 + MNXM216  (cytosol_5)
   Genes: HLX47_RS10265

22282. MNXR148456_c5
   MNXM1 + H2O + MNXM734337 → MNXM741173 + MNXM726749  (cytosol_5)
   Genes: HLX47_RS07615

22283. MNXR149049_c5
   H2O + MNXM726749 → MNXM1 + MNXM29 + MNXM726965  (cytosol_5)
   Genes: HLX47_RS10785

22284. MNXR188902_c5
   2 MNXM1 + 2 MNXM738702 + MNXM617 → 2 MNXM5 + MNXM1103936  (cytosol_5)
   Genes: HLX47_RS02395 and HLX47_RS05760 or HLX47_RS09260 or HLX47_RS11125